Skeletal Muscle ['T1(81358)'] (ACabbia/tissueModels-distance): Bile Acid Biosynthesis
Organism: an organism or community that the file does not name
22 reactions and 13 genes.
The model file names no subsystems; reactions are grouped by the subsystem or pathway that their identifiers have in BiGG, VMH, KEGG or MetaCyc, so a group may be only a fragment of its pathway.

1. aldo-keto reductase family 1, member D1 (delta 4-3-ketosteroid-5-beta-reductase) (AKR1D2), EC 1.3.99.6
   proton + NADPH(4-) + 7alpha,12alpha-dihydroxycholest-4-en-3-one -> NADP(3-) + 7alpha,12alpha-dihydroxy-5beta-cholestan-3-one  (cytoplasm)
   Genes: HGNC:388

2. aldo-keto reductase family 1, member C4 (chlordecone reductase; 3-alpha hydroxysteroid dehydrogenase, type I; dihydrodiol dehydrogenase 4) (AKR1C42), EC 1.1.1.50
   proton + NADH(2-) + 7alpha,12alpha-dihydroxy-5beta-cholestan-3-one -> NAD(1-) + 5beta-cholestane-3alpha,7alpha,12alpha-triol  (cytoplasm)
   Genes: HGNC:387

3. alpha-methylacyl-CoA racemase (reductase) (AMACR2p)
   3alpha,7alpha-dihydroxy-5beta-cholestan-26-oyl-CoA + 0.5 dioxygen -> 3alpha,7alpha-dihydroxy-5beta-cholest-24-enoyl-CoA + water  (peroxisome)
   Genes: HGNC:451

4. hydroxysteroid (17-beta) dehydrogenase 4 (HSD17B42x)
   3alpha,7alpha-dihydroxy-5beta-cholest-24-enoyl-CoA + water + NADP(3-) -> 3alpha,7alpha-dihydroxy-24-oxo-5beta-cholestan-26-oyl-CoA + proton + NADPH(4-)  (peroxisome)
   Genes: HGNC:5213

5. peroxisomal thiolase 2 (SCP2x)
   coenzyme A(4-) + 3alpha,7alpha-dihydroxy-24-oxo-5beta-cholestan-26-oyl-CoA -> chenodeoxycholoyl-CoA + propionyl-CoA(4-)  (peroxisome)
   Genes: HGNC:10606

6. hydroxysteroid (17-beta) dehydrogenase 4 (HSD17B4x)
   3alpha,7alpha,12alpha-trihydroxy-5beta-cholest-24-en-26-oyl-CoA + proton + NADPH(4-) + dioxygen -> 3alpha,7alpha,12alpha-trihydroxy-24-oxo-5beta-cholestan-26-oyl-CoA(4-) + water + NADP(3-)  (peroxisome)
   Genes: HGNC:5213

7. peroxisomal thiolase 2 (SCPx), EC 2.3.1.176
   3alpha,7alpha,12alpha-trihydroxy-24-oxo-5beta-cholestan-26-oyl-CoA(4-) + coenzyme A(4-) -> choloyl-CoA(4-) + propionyl-CoA(4-)  (peroxisome)
   Genes: HGNC:10606

8. bile acid Coenzyme A: amino acid N-acyltransferase (BAAT1x), EC 2.3.1.65
   choloyl-CoA(4-) + glycine -> coenzyme A(4-) + glycocholate  (peroxisome)
   Genes: HGNC:932

9. Very-long-chain-fatty-acid-CoA ligase (VLCSp), EC 6.2.1.7
   ATP(4-) + coenzyme A(4-) + 3alpha,7alpha,12alpha-trihydroxy-5beta-cholestan-26-oic acid -> AMP(2-) + (25R)-3alpha,7alpha,12alpha-trihydroxy-5beta-cholestan-26-oyl-CoA(4-) + diphosphate(3-)  (peroxisome)
   Genes: HGNC:10996

10. bile acid Coenzyme A: amino acid N-acyltransferase (BAAT2x), EC 2.3.1.65
   choloyl-CoA(4-) + taurine -> coenzyme A(4-) + taurocholate  (peroxisome)
   Genes: HGNC:932

11. Very-long-chain-fatty-acid-CoA ligase (VLCS2r), EC 6.2.1.7
   ATP(4-) + coenzyme A(4-) + 3alpha,7alpha-dihydroxy-5beta-cholestan-26-oic acid -> AMP(2-) + 3alpha,7alpha-dihydroxy-5beta-cholestan-26-oyl-CoA + diphosphate(3-)  (endoplasmic reticulum)
   Genes: HGNC:10996 or HGNC:10999

12. Very-long-chain-fatty-acid-CoA ligase (VLCSr), EC 6.2.1.7
   ATP(4-) + coenzyme A(4-) + 3alpha,7alpha,12alpha-trihydroxy-5beta-cholestan-26-oic acid -> AMP(2-) + (25R)-3alpha,7alpha,12alpha-trihydroxy-5beta-cholestan-26-oyl-CoA(4-) + diphosphate(3-)  (endoplasmic reticulum)
   Genes: HGNC:10996

13. hydroxy-delta-5-steroid dehydrogenase, 3 beta- and steroid delta-isomerase 7 (HSD3B7P), EC 1.1.1.181
   20-hydroxycholesterol + NADP(3-) -> proton + NADPH(4-) + 7alpha-hydroxycholest-4-en-3-one  (endoplasmic reticulum)
   Genes: HGNC:18324

14. oxysterol 7alpha-hydroxylase (P4507B12r), EC 1.14.13.17
   proton + NADPH(4-) + dioxygen + 26-hydroxycholesterol -> water + NADP(3-) + 7alpha,26-dihydroxycholesterol  (endoplasmic reticulum)
   Genes: HGNC:2596 and HGNC:9208

15. sterol 12-alpha-hydroxylase (nadh) (P4508B13r)
   proton + NADH(2-) + dioxygen + 7alpha-hydroxycholest-4-en-3-one -> water + NAD(1-) + 7alpha,12alpha-dihydroxycholest-4-en-3-one  (endoplasmic reticulum)
   Genes: HGNC:2653

16. 5-beta-cholestane-3-alpha,7-alpha,12-alpha-triol 27-hydroxylase (P45027A11m), EC 1.14.13.15
   proton + NADPH(4-) + dioxygen + 5beta-cholestane-3alpha,7alpha,12alpha-triol -> water + NADP(3-) + 5beta-cholestane-3alpha,7alpha,12alpha,26-tetrol  (mitochondrion)
   Genes: HGNC:2605

17. 5-beta-cholestane-3-alpha,7-alpha,12-alpha-triol 27-hydroxylase (P45027A12m)
   NADP(3-) + 5beta-cholestane-3alpha,7alpha,12alpha,26-tetrol -> proton + NADPH(4-) + 3alpha,7alpha,12alpha-trihydroxy-5beta-cholestan-26-al  (mitochondrion)
   Genes: HGNC:2605

18. 5-beta-cholestane-3-alpha,7-alpha,12-alpha-triol 27-hydroxylase (P45027A13m), EC 1.14.13.15
   NADPH(4-) + dioxygen + 3alpha,7alpha,12alpha-trihydroxy-5beta-cholestan-26-al -> water + NADP(3-) + 3alpha,7alpha,12alpha-trihydroxy-5beta-cholestan-26-oic acid  (mitochondrion)
   Genes: HGNC:2605

19. 5-beta-cytochrome P450, family 27, subfamily A, polypeptide 1 (P45027A14m), EC 1.14.13.15
   proton + NADPH(4-) + dioxygen + 5beta-cholestane-3alpha,7alpha-diol -> water + NADP(3-) + 5beta-cholestane-3alpha,7alpha,26-triol  (mitochondrion)
   Genes: HGNC:2605

20. 5-beta-cytochrome P450, family 27, subfamily A, polypeptide 1 (P45027A15m)
   proton + NADPH(4-) + dioxygen + 5beta-cholestane-3alpha,7alpha,26-triol -> 2 water + NADP(3-) + 3alpha,7alpha-dihydroxy-5beta-cholestan-26-al  (mitochondrion)
   Genes: HGNC:2605

21. Cytochrome P450 27 (P45027A16m), EC 1.14.13.15
   NADPH(4-) + dioxygen + 3alpha,7alpha-dihydroxy-5beta-cholestan-26-al -> 3alpha,7alpha-dihydroxy-5beta-cholestan-26-oic acid + water + NADP(3-)  (mitochondrion)
   Genes: HGNC:2605

22. Cytochrome P450 27 (P45027A1m), EC 1.14.13.15
   cholesterol + proton + NADPH(4-) + dioxygen -> water + NADP(3-) + 26-hydroxycholesterol  (mitochondrion)
   Genes: HGNC:2605

Genes: HGNC:387, HGNC:388, HGNC:451, HGNC:932, HGNC:5213, HGNC:18324, HGNC:2605, HGNC:2596, HGNC:9208, HGNC:2653, HGNC:10606, HGNC:10996, HGNC:10999